One subsystem of AGORA2 Cutibacterium acnes ATCC 11828, a genome-scale metabolic model of Cutibacterium acnes ATCC 11828, version 2.01: 3 reactions and 2 genes.

- alpha,beta-Dihydroxyethyl-ThDP + formaldehyde <-> glycerone + H+ + Thiamine diphosphate in the cytosol. alpha,beta-Dihydroxyethyl-TPP:formaldehyde glycolaldehydetransferase, encoded by WP_032504780.1.
- formaldehyde + D-xylulose 5-phosphate(2-) <-> glycerone + Glyceraldehyde 3-phosphate in the cytosol. D-Xylulose-5-phosphate:formaldehyde glycolaldehydetransferase, encoded by WP_032504780.1.
- 5,10-Methylenetetrahydromethanopterin + NADP+ <-> 5,10-Methenyl-5,6,7,8-tetrahydromethanopterin + NADPH in the cytosol. 5,10-Methylenetetrahydromethanopterin: NADP+ Oxidoreductase, encoded by WP_002514082.1.

Genes: WP_032504780.1, WP_002514082.1

Subsystem: Methane metabolism